Transport, extracellular in Campylobacter curvus 525.92
Subsystem of AGORA 1.03 Campylobacter curvus 525.92, a genome-scale metabolic model of Campylobacter curvus 525.92. It holds 102 reactions and 38 genes.

1. acetate transporter
   acetate [extracellular space] <-> acetate [cytosol]

2. Adenosylcobalamin transport via ABC system
   Adenosylcobalamin [extracellular space] + ATP [cytosol] + Water [cytosol] -> Adenosylcobalamin [cytosol] + ADP [cytosol] + proton [cytosol] + hydrogenphosphate [cytosol]
   Genes: 360105.10.peg.281 or 360105.10.peg.202 or 360105.10.peg.710

3. L-alanyl-L-aspartate transport via ABC system
   L-alanyl-L-aspartate [extracellular space] + ATP [cytosol] + Water [cytosol] -> ADP [cytosol] + L-alanyl-L-aspartate [cytosol] + proton [cytosol] + hydrogenphosphate [cytosol]
   Genes: 360105.10.peg.316

4. L-alanyl-L-glutamine transport via ABC system
   L-alanyl-L-glutamine [extracellular space] + ATP [cytosol] + Water [cytosol] -> ADP [cytosol] + L-alanyl-L-glutamine [cytosol] + proton [cytosol] + hydrogenphosphate [cytosol]
   Genes: 360105.10.peg.316

5. L-alanyl-L-glutamate transport via ABC system
   L-alanyl-L-glutamate [extracellular space] + ATP [cytosol] + Water [cytosol] -> ADP [cytosol] + L-alanyl-L-glutamate [cytosol] + proton [cytosol] + hydrogenphosphate [cytosol]
   Genes: 360105.10.peg.316

6. L-alanylglycine transport via ABC system
   L-alanylglycine [extracellular space] + ATP [cytosol] + Water [cytosol] -> ADP [cytosol] + L-alanylglycine [cytosol] + proton [cytosol] + hydrogenphosphate [cytosol]
   Genes: 360105.10.peg.316

7. L-alanyl-L-histidine transport via ABC system
   L-alanyl-L-histidine [extracellular space] + ATP [cytosol] + Water [cytosol] -> ADP [cytosol] + L-alanyl-L-histidine [cytosol] + proton [cytosol] + hydrogenphosphate [cytosol]
   Genes: 360105.10.peg.316

8. L-alanyl-L-leucine transport via ABC system
   L-alanyl-L-leucine [extracellular space] + ATP [cytosol] + Water [cytosol] -> ADP [cytosol] + L-alanyl-L-leucine [cytosol] + proton [cytosol] + hydrogenphosphate [cytosol]
   Genes: 360105.10.peg.316

9. L-alanyl-L-threonine transport via ABC system
   L-alanyl-L-threonine [extracellular space] + ATP [cytosol] + Water [cytosol] -> ADP [cytosol] + L-alanyl-L-threonine [cytosol] + proton [cytosol] + hydrogenphosphate [cytosol]
   Genes: 360105.10.peg.316

10. L-Alanine Reversible Transport via Proton Symport
   L-alanine [extracellular space] + proton [extracellular space] <-> L-alanine [cytosol] + proton [cytosol]

11. L-asparagine reversible transport via proton symport
   L-asparagine [extracellular space] + proton [extracellular space] <-> L-asparagine [cytosol] + proton [cytosol]
   Genes: 360105.10.peg.1484

12. L-aspartate transport in via proton symport
   L-aspartate(1-) [extracellular space] + proton [extracellular space] -> L-aspartate(1-) [cytosol] + proton [cytosol]
   Genes: 360105.10.peg.1484

13. L-asparate transport via proton symport (3 H)
   L-aspartate(1-) [extracellular space] + 3 proton [extracellular space] -> L-aspartate(1-) [cytosol] + 3 proton [cytosol]
   Genes: 360105.10.peg.1615

14. Calcium transport via proton antiport, irreversible
   calcium(2+) [extracellular space] + proton [cytosol] -> calcium(2+) [cytosol] + proton [extracellular space]

15. Cob(1)alamin transport via ABC system, EC 3.6.3.33
   ATP [cytosol] + Cob(I)alamin [extracellular space] + Water [cytosol] -> ADP [cytosol] + Cob(I)alamin [cytosol] + proton [cytosol] + hydrogenphosphate [cytosol]
   Genes: 360105.10.peg.281 or 360105.10.peg.202 or 360105.10.peg.710

16. Cob(II)alamin transport via ABC system
   ATP [cytosol] + Cob(II)alamin [extracellular space] + Water [cytosol] -> ADP [cytosol] + Cob(II)alamin [cytosol] + proton [cytosol] + hydrogenphosphate [cytosol]
   Genes: 360105.10.peg.281 or 360105.10.peg.202 or 360105.10.peg.710

17. cadmium transport out via ABC system, EC 3.6.3.3, 3.6.3.46
   ATP [cytosol] + Cadmium [cytosol] + Water [cytosol] -> ADP [cytosol] + Cadmium [extracellular space] + proton [cytosol] + hydrogenphosphate [cytosol]
   Genes: 360105.10.peg.575 or 360105.10.peg.1355 or 360105.10.peg.845

18. L-cysteinylglycine transport via ABC system
   ATP [cytosol] + L-cysteinylglycine [extracellular space] + Water [cytosol] -> ADP [cytosol] + L-cysteinylglycine [cytosol] + proton [cytosol] + hydrogenphosphate [cytosol]
   Genes: 360105.10.peg.316

19. CO2 Transporter via Diffusion
   carbon dioxide [extracellular space] <-> carbon dioxide [cytosol]

20. cobalt transport in/out via permease (no H+)
   Co2+ [cytosol] <-> Co2+ [extracellular space]
   Genes: 360105.10.peg.980

21. L-cysteine reversible transport via proton symport
   L-cysteine [extracellular space] + proton [extracellular space] <-> L-cysteine [cytosol] + proton [cytosol]

22. Cytidine Transport in via Proton Symport, Reversible
   Cytidine [extracellular space] + proton [extracellular space] <-> Cytidine [cytosol] + proton [cytosol]

23. Fatty acid (dodecanoate) transport via facilitated irreversible diffusion
   laurate [extracellular space] <-> laurate [cytosol]

24. iron (II) transport via ABC system
   ATP [cytosol] + Fe2+ [extracellular space] + Water [cytosol] -> ADP [cytosol] + Fe2+ [cytosol] + proton [cytosol] + hydrogenphosphate [cytosol]

25. iron (III) transport via ABC system, EC 3.6.3.30
   ATP [cytosol] + Fe3+ [extracellular space] + Water [cytosol] -> ADP [cytosol] + Fe3+ [cytosol] + proton [cytosol] + hydrogenphosphate [cytosol]

26. iron (III) dicitrate transport via ABC system
   ATP [cytosol] + 2 Citrate [extracellular space] + Fe3+ [extracellular space] + Water [cytosol] -> ADP [cytosol] + 2 Citrate [cytosol] + Fe3+ [cytosol] + proton [cytosol] + hydrogenphosphate [cytosol]
   Genes: 360105.10.peg.1806 or 360105.10.peg.282

27. formate transport in via proton symport
   Formate [extracellular space] + proton [extracellular space] <-> Formate [cytosol] + proton [cytosol]
   Genes: 360105.10.peg.352

28. fumarate reversible transport via symport
   Fumarate [extracellular space] + proton [extracellular space] <-> Fumarate [cytosol] + proton [cytosol]
   Genes: 360105.10.peg.1484 or 360105.10.peg.1992

29. Glycoaldehydye reversible transport
   glycolaldehyde [extracellular space] <-> glycolaldehyde [cytosol]

30. L-glutamine reversible transport via proton symport
   L-glutamine [extracellular space] + proton [extracellular space] <-> L-glutamine [cytosol] + proton [cytosol]

31. L-glutamate transport via proton symport, reversible
   L-glutamate(1-) [extracellular space] + proton [extracellular space] <-> L-glutamate(1-) [cytosol] + proton [cytosol]
   Genes: 360105.10.peg.568

32. Glycyl-L-asparagine transport via ABC system
   ATP [cytosol] + Glycyl-L-asparagine [extracellular space] + Water [cytosol] -> ADP [cytosol] + Glycyl-L-asparagine [cytosol] + proton [cytosol] + hydrogenphosphate [cytosol]
   Genes: 360105.10.peg.316

33. Glycyl-L-aspartate transport via ABC system
   ATP [cytosol] + Glycyl-L-aspartate [extracellular space] + Water [cytosol] -> ADP [cytosol] + Glycyl-L-aspartate [cytosol] + proton [cytosol] + hydrogenphosphate [cytosol]
   Genes: 360105.10.peg.316

34. Gly-Cys ABC transporter
   ATP [cytosol] + Gly-Cys [extracellular space] + Water [cytosol] -> ADP [cytosol] + Gly-Cys [cytosol] + proton [cytosol] + hydrogenphosphate [cytosol]
   Genes: 360105.10.peg.316

35. Glycyl-L-glutamine transport via ABC system
   ATP [cytosol] + Glycyl-L-glutamine [extracellular space] + Water [cytosol] -> ADP [cytosol] + Glycyl-L-glutamine [cytosol] + proton [cytosol] + hydrogenphosphate [cytosol]
   Genes: 360105.10.peg.316

36. Glycyl-L-glutamate transport via ABC system
   ATP [cytosol] + Glycyl-L-glutamate [extracellular space] + Water [cytosol] -> ADP [cytosol] + Glycyl-L-glutamate [cytosol] + proton [cytosol] + hydrogenphosphate [cytosol]
   Genes: 360105.10.peg.316

37. Transport of Glycylleucine by the Apical Pept1 Amino Acid Transporters
   Glycylleucine [extracellular space] + proton [extracellular space] -> Glycylleucine [cytosol] + proton [cytosol]
   Genes: 360105.10.peg.316

38. Glycyl-L-methionine transport via ABC system
   ATP [cytosol] + Glycyl-L-methionine [extracellular space] + Water [cytosol] -> ADP [cytosol] + Glycyl-L-methionine [cytosol] + proton [cytosol] + hydrogenphosphate [cytosol]
   Genes: 360105.10.peg.316

39. Glycyl-L-phenylalanine transport via ABC system
   ATP [cytosol] + Glycylphenylalanine [extracellular space] + Water [cytosol] -> ADP [cytosol] + Glycylphenylalanine [cytosol] + proton [cytosol] + hydrogenphosphate [cytosol]
   Genes: 360105.10.peg.316

40. Glycyl-L-proline transport via ABC system
   ATP [cytosol] + Glycylproline [extracellular space] + Water [cytosol] -> ADP [cytosol] + Glycylproline [cytosol] + proton [cytosol] + hydrogenphosphate [cytosol]
   Genes: 360105.10.peg.316

41. Glycyl-L-tyrosine transport via ABC system
   ATP [cytosol] + Glycyl-L-tyrosine [extracellular space] + Water [cytosol] -> ADP [cytosol] + Glycyl-L-tyrosine [cytosol] + proton [cytosol] + hydrogenphosphate [cytosol]
   Genes: 360105.10.peg.316

42. glycine reversible transport via sodium symport
   Glycine [extracellular space] + Sodium [extracellular space] <-> Glycine [cytosol] + Sodium [cytosol]
   Genes: 360105.10.peg.65

43. H2O Transport via Diffusion
   Water [extracellular space] <-> Water [cytosol]

44. h2s transport (diffusion)
   Hydrogen sulfide [extracellular space] <-> Hydrogen sulfide [cytosol]

45. Hexadecanoate transport via proton symport
   proton [extracellular space] + Hexadecanoate (n-C16:0) [extracellular space] -> proton [cytosol] + Hexadecanoate (n-C16:0) [cytosol]
   Genes: 360105.10.peg.135

46. Fatty Acid Transport via Diffusion
   Hexadecanoate (n-C16:0) [extracellular space] <-> Hexadecanoate (n-C16:0) [cytosol]

47. Heme transport via ABC system, EC 3.6.3.41
   ATP [cytosol] + Water [cytosol] + Protoheme [extracellular space] -> ADP [cytosol] + proton [cytosol] + Protoheme [cytosol] + hydrogenphosphate [cytosol]

48. Mercury (Hg+2) ABC transporter
   ATP [cytosol] + Water [cytosol] + Hg2+ [cytosol] -> ADP [cytosol] + proton [cytosol] + Hg2+ [extracellular space] + hydrogenphosphate [cytosol]
   Genes: 360105.10.peg.575 or 360105.10.peg.1355 or 360105.10.peg.845

49. L-histidine reversible transport via proton symport
   proton [extracellular space] + L-histidine [extracellular space] <-> proton [cytosol] + L-histidine [cytosol]

50. Hypoxanthine Transport
   Hypoxanthine [extracellular space] <-> Hypoxanthine [cytosol]
   Genes: 360105.10.peg.1386

51. Indole-3-acetate transport in via proton symport reversible
   proton [extracellular space] + indole-3-acetate [extracellular space] <-> proton [cytosol] + indole-3-acetate [cytosol]

52. potassium transport via uniport reversible (facilitated diffusion)
   potassium [extracellular space] <-> potassium [cytosol]
   Genes: 360105.10.peg.1998

53. L-leucine reversible transport via proton symport
   proton [extracellular space] + L-leucine [extracellular space] <-> proton [cytosol] + L-leucine [cytosol]

54. L-Lactate Reversible Transport via Proton Symport
   proton [extracellular space] + (S)-lactate [extracellular space] <-> proton [cytosol] + (S)-lactate [cytosol]
   Genes: 360105.10.peg.638

55. L-malate reversible transport via proton symport
   proton [extracellular space] + (S)-malate(2-) [extracellular space] <-> proton [cytosol] + (S)-malate(2-) [cytosol]
   Genes: 360105.10.peg.1484

56. L-methionyl-L-alanine transport via ABC system
   ATP [cytosol] + Water [cytosol] + L-methionyl-L-alanine [extracellular space] -> ADP [cytosol] + proton [cytosol] + L-methionyl-L-alanine [cytosol] + hydrogenphosphate [cytosol]
   Genes: 360105.10.peg.316

57. D-methionine transport via ABC system
   ATP [cytosol] + Water [cytosol] + D-Methionine [extracellular space] -> ADP [cytosol] + proton [cytosol] + D-Methionine [cytosol] + hydrogenphosphate [cytosol]
   Genes: (360105.10.peg.994 or 360105.10.peg.995) and 360105.10.peg.996

58. L-methionine S-oxide transport via ABC system
   ATP [cytosol] + Water [cytosol] + L-Methionine Sulfoxide [extracellular space] -> ADP [cytosol] + proton [cytosol] + L-Methionine Sulfoxide [cytosol] + hydrogenphosphate [cytosol]
   Genes: (360105.10.peg.994 or 360105.10.peg.995) and 360105.10.peg.996

59. L-methionine-S-oxide reductase, reversible
   L-Methionine Sulfoxide + Reduced thioredoxin <-> Water + L-methionine + Oxidized thioredoxin  (cytosol)
   Genes: 360105.10.peg.1194

60. L-methionine R-oxide transport via ABC system
   ATP [cytosol] + Water [cytosol] + L-methionine-R-sulfoxide [extracellular space] -> ADP [cytosol] + proton [cytosol] + L-methionine-R-sulfoxide [cytosol] + hydrogenphosphate [cytosol]
   Genes: (360105.10.peg.994 or 360105.10.peg.995) and 360105.10.peg.996

61. L-methionine transport via ABC system
   ATP [cytosol] + Water [cytosol] + L-methionine [extracellular space] -> ADP [cytosol] + proton [cytosol] + L-methionine [cytosol] + hydrogenphosphate [cytosol]
   Genes: (360105.10.peg.994 or 360105.10.peg.995) and 360105.10.peg.996

62. Menaquinone secretion (menaquinone 7)
   Menaquinone 7 [extracellular space] -> Menaquinone 7 [cytosol]

63. manganese transport in via proton symport
   proton [extracellular space] + Mn2+ [extracellular space] -> proton [cytosol] + Mn2+ [cytosol]

64. Nitrous oxide transport, diffusion
   Nitrous oxide [extracellular space] <-> Nitrous oxide [cytosol]

65. Nitrogen transport, diffusion
   Nitrogen [extracellular space] <-> Nitrogen [cytosol]

66. Nicotinic acid transport by proton symport reversible
   proton [cytosol] + Nicotinate [cytosol] <-> proton [extracellular space] + Nicotinate [extracellular space]

67. Sodium Proton Antiporter (H:Na Is 1:1)
   proton [extracellular space] + Sodium [cytosol] <-> proton [cytosol] + Sodium [extracellular space]
   Genes: (360105.10.peg.1421 and (360105.10.peg.1164 or 360105.10.peg.1782)) or 360105.10.peg.1053 or (360105.10.peg.1164 or 360105.10.peg.1782)

68. Transport of Ammonium ion
   Ammonium [extracellular space] <-> Ammonium [cytosol]

69. nitrate transport via ABC system
   ATP [cytosol] + Water [cytosol] + Nitrate [extracellular space] -> ADP [cytosol] + proton [cytosol] + Nitrate [cytosol] + hydrogenphosphate [cytosol]
   Genes: 360105.10.peg.1728 or 360105.10.peg.43

70. O2 Transport (Diffusion)
   O2 [extracellular space] <-> O2 [cytosol]

71. Octadecanoate transport via proton symport
   proton [extracellular space] + octadecanoate (n-C18:0) [extracellular space] -> proton [cytosol] + octadecanoate (n-C18:0) [cytosol]
   Genes: 360105.10.peg.135

72. Fatty Acid Transport via Diffusion
   octadecanoate (n-C18:0) [extracellular space] <-> octadecanoate (n-C18:0) [cytosol]

73. ornithine transport via ABC system, EC 3.6.3.21
   ATP [cytosol] + Water [cytosol] + Ornithine [extracellular space] -> ADP [cytosol] + proton [cytosol] + Ornithine [cytosol] + hydrogenphosphate [cytosol]
   Genes: 360105.10.peg.1235

74. Lead (Pb+2) ABC transporter
   ATP [cytosol] + Water [cytosol] + Lead [cytosol] -> ADP [cytosol] + proton [cytosol] + Lead [extracellular space] + hydrogenphosphate [cytosol]
   Genes: 360105.10.peg.575 or 360105.10.peg.1355 or 360105.10.peg.845

75. L-phenylalanine reversible transport via proton symport
   proton [extracellular space] + L-phenylalanine [extracellular space] <-> proton [cytosol] + L-phenylalanine [cytosol]

76. Transport of Orthophosphate
   proton [extracellular space] + hydrogenphosphate [extracellular space] <-> proton [cytosol] + hydrogenphosphate [cytosol]
   Genes: 360105.10.peg.1110

77. Pantothenate sodium symporter
   Sodium [extracellular space] + (R)-Pantothenate [extracellular space] -> Sodium [cytosol] + (R)-Pantothenate [cytosol]
   Genes: 360105.10.peg.615

78. Diphosphate export via proton symport
   proton [cytosol] + Diphosphate [cytosol] -> proton [extracellular space] + Diphosphate [extracellular space]
   Genes: 360105.10.peg.1110

79. L-Proline Reversible Transport via Proton Symport
   proton [extracellular space] + L-proline [extracellular space] <-> proton [cytosol] + L-proline [cytosol]

80. putrescine excretion (cytosol to extracellular)
   Putrescine [cytosol] -> Putrescine [extracellular space]

81. Transport of Pyridoxal
   Pyridoxal [extracellular space] <-> Pyridoxal [cytosol]

82. Transport of Pyruvate Reversible via Proton Symport
   proton [extracellular space] + pyruvate [extracellular space] <-> proton [cytosol] + pyruvate [cytosol]

83. sulfate transport in via proton symport
   proton [extracellular space] + sulfate [extracellular space] <-> proton [cytosol] + sulfate [cytosol]

84. spermidine transport via ABC system, EC 3.6.3.31
   ATP [cytosol] + Water [cytosol] + Spermidine [extracellular space] -> ADP [cytosol] + proton [cytosol] + hydrogenphosphate [cytosol] + Spermidine [cytosol]

85. Succintate transport via proton symport (3 H)
   3 proton [extracellular space] + Succinate [extracellular space] -> 3 proton [cytosol] + Succinate [cytosol]
   Genes: 360105.10.peg.1615

86. succinate transport via proton symport
   proton [extracellular space] + Succinate [extracellular space] <-> proton [cytosol] + Succinate [cytosol]
   Genes: 360105.10.peg.1484 or 360105.10.peg.1992

87. taurine transport via ABC system, EC 3.6.3.36
   ATP [cytosol] + Water [cytosol] + Taurine [extracellular space] -> ADP [cytosol] + proton [cytosol] + hydrogenphosphate [cytosol] + Taurine [cytosol]
   Genes: 360105.10.peg.1728 or 360105.10.peg.43

88. thiamine transport via ABC system
   ATP [cytosol] + Water [cytosol] + Thiamin [extracellular space] -> ADP [cytosol] + proton [cytosol] + hydrogenphosphate [cytosol] + Thiamin [cytosol]

89. L-threonine reversible transport via proton symport
   proton [extracellular space] + L-threonine [extracellular space] <-> proton [cytosol] + L-threonine [cytosol]

90. Tetradecanoate transport via proton symport
   proton [extracellular space] + tetradecanoate (n-C14:0) [extracellular space] -> proton [cytosol] + tetradecanoate (n-C14:0) [cytosol]
   Genes: 360105.10.peg.135

91. Tetradecanoate (Transport)
   tetradecanoate (n-C14:0) [extracellular space] <-> tetradecanoate (n-C14:0) [cytosol]

92. L-tyrosine reversible transport via proton symport
   proton [extracellular space] + L-tyrosine [extracellular space] <-> proton [cytosol] + L-tyrosine [cytosol]

93. uracil transport in via proton symport reversible
   proton [extracellular space] + uracil [extracellular space] <-> proton [cytosol] + uracil [cytosol]
   Genes: 360105.10.peg.1797

94. zinc transport via ABC system, EC 3.6.3.5
   ATP [cytosol] + Water [cytosol] + Zinc [extracellular space] -> ADP [cytosol] + proton [cytosol] + hydrogenphosphate [cytosol] + Zinc [cytosol]
   Genes: 360105.10.peg.124 and 360105.10.peg.122 and 360105.10.peg.125

95. Major Facilitator (Mfs) Tcdb:2.A.18.6.3
   L-glutamate(1-) [extracellular space] + Sodium [extracellular space] -> L-glutamate(1-) [cytosol] + Sodium [cytosol]
   Genes: 360105.10.peg.568

96. Major Facilitator(MFS) TCDB:2.A.1.14.6
   Chloride [extracellular space] <-> Chloride [cytosol]

97. Copper transport via ABC system, EC 3.6.3.4
   ATP [cytosol] + Cu2+ [extracellular space] + Water [cytosol] -> ADP [cytosol] + Cu2+ [cytosol] + proton [cytosol] + hydrogenphosphate [cytosol]
   Genes: 360105.10.peg.575 or 360105.10.peg.1355 or 360105.10.peg.845

98. Copper export via ATPase, EC 3.6.3, 3.6.3.4
   ATP [cytosol] + Cu2+ [cytosol] + Water [cytosol] -> ADP [cytosol] + Cu2+ [extracellular space] + proton [cytosol] + hydrogenphosphate [cytosol]
   Genes: 360105.10.peg.575 or 360105.10.peg.1355 or 360105.10.peg.845

99. L-lysine transport via ABC system, EC 3.6.3.21
   ATP [cytosol] + Water [cytosol] + L-lysinium(1+) [extracellular space] -> ADP [cytosol] + proton [cytosol] + L-lysinium(1+) [cytosol] + hydrogenphosphate [cytosol]
   Genes: 360105.10.peg.1235

100. L-lysine transport out via proton antiport reversible
   proton [extracellular space] + L-lysinium(1+) [cytosol] <-> proton [cytosol] + L-lysinium(1+) [extracellular space]
   Genes: 360105.10.peg.1717

101. magnesium transport via ABC system, EC 3.6.3.2
   ATP [cytosol] + Water [cytosol] + magnesium [extracellular space] -> ADP [cytosol] + proton [cytosol] + magnesium [cytosol] + hydrogenphosphate [cytosol]

102. magnesium transport in/out via permease (no H+)
   magnesium [cytosol] <-> magnesium [extracellular space]
   Genes: 360105.10.peg.980